Glycerolipid metabolism in Saccharomyces cerevisiae S288C (part 2 of 2)
Subsystem of The Consensus Genome-Scale Metabolic Model of Yeast (hongzhonglu/digital_cell_course), a genome-scale metabolic model of Saccharomyces cerevisiae S288C. It holds 256 reactions and 22 genes.

118. PC (1-16:0, 2-18:1) diacylglycerol (1-18:0, 2-18:1) acyltransferase, ER membrane, EC 2.3.1.158
   diglyceride (1-18:0, 2-18:1) + phosphatidylcholine (1-16:0, 2-18:1) <-> triglyceride (1-18:0, 2-18:1, 3-18:1) + 1-acylglycerophosphocholine (16:0)  (endoplasmic reticulum membrane)
   Genes: LRO1
   Evidence: PMID 22345606

119. PC (1-16:1, 2-18:1) diacylglycerol (1-18:0, 2-18:1) acyltransferase, ER membrane, EC 2.3.1.158
   diglyceride (1-18:0, 2-18:1) + phosphatidylcholine (1-16:1, 2-18:1) <-> triglyceride (1-18:0, 2-18:1, 3-18:1) + 1-acylglycerophosphocholine (16:1)  (endoplasmic reticulum membrane)
   Genes: LRO1
   Evidence: PMID 22345606

120. PC (1-18:0, 2-18:1) diacylglycerol (1-18:0, 2-18:1) acyltransferase, ER membrane, EC 2.3.1.158
   diglyceride (1-18:0, 2-18:1) + phosphatidylcholine (1-18:0, 2-18:1) <-> triglyceride (1-18:0, 2-18:1, 3-18:1) + 1-acylglycerophosphocholine (18:0)  (endoplasmic reticulum membrane)
   Genes: LRO1
   Evidence: PMID 22345606

121. PC (1-18:0, 2-16:1) diacylglycerol (1-18:1, 2-18:1) acyltransferase, ER membrane, EC 2.3.1.158
   diglyceride (1-18:1, 2-18:1) + phosphatidylcholine (1-18:0, 2-16:1) <-> triglyceride (1-18:1, 2-18:1, 3-16:1) + 1-acylglycerophosphocholine (18:0)  (endoplasmic reticulum membrane)
   Genes: LRO1
   Evidence: PMID 22345606

122. PE (1-16:0, 2-16:1) diacylglycerol (1-18:1, 2-18:1) acyltransferase, ER membrane, EC 2.3.1.158
   diglyceride (1-18:1, 2-18:1) + phosphatidylethanolamine (1-16:0, 2-16:1) <-> triglyceride (1-18:1, 2-18:1, 3-16:1) + 1-acylglycerophosphoethanolamine (16:0)  (endoplasmic reticulum membrane)
   Genes: LRO1
   Evidence: PMID 22345606

123. PE (1-16:1, 2-16:1) diacylglycerol (1-18:1, 2-18:1) acyltransferase, ER membrane, EC 2.3.1.158
   diglyceride (1-18:1, 2-18:1) + phosphatidylethanolamine (1-16:1, 2-16:1) <-> triglyceride (1-18:1, 2-18:1, 3-16:1) + 1-acylglycerophosphoethanolamine (16:1)  (endoplasmic reticulum membrane)
   Genes: LRO1
   Evidence: PMID 22345606

124. PE (1-18:0, 2-16:1) diacylglycerol (1-18:1, 2-18:1) acyltransferase, ER membrane, EC 2.3.1.158
   diglyceride (1-18:1, 2-18:1) + phosphatidylethanolamine (1-18:0, 2-16:1) <-> triglyceride (1-18:1, 2-18:1, 3-16:1) + 1-acylglycerophosphoethanolamine (18:0)  (endoplasmic reticulum membrane)
   Genes: LRO1
   Evidence: PMID 22345606

125. PE (1-18:1, 2-16:1) diacylglycerol (1-18:1, 2-18:1) acyltransferase, ER membrane, EC 2.3.1.158
   diglyceride (1-18:1, 2-18:1) + phosphatidylethanolamine (1-18:1, 2-16:1) <-> triglyceride (1-18:1, 2-18:1, 3-16:1) + 1-acylglycerophosphoethanolamine (18:1)  (endoplasmic reticulum membrane)
   Genes: LRO1
   Evidence: PMID 22345606

126. PC (1-16:0, 2-16:1) diacylglycerol (1-18:1, 2-18:1) acyltransferase, ER membrane, EC 2.3.1.158
   diglyceride (1-18:1, 2-18:1) + phosphatidylcholine (1-16:0, 2-16:1) <-> triglyceride (1-18:1, 2-18:1, 3-16:1) + 1-acylglycerophosphocholine (16:0)  (endoplasmic reticulum membrane)
   Genes: LRO1
   Evidence: PMID 22345606

127. PC (1-16:1, 2-16:1) diacylglycerol (1-18:1, 2-18:1) acyltransferase, ER membrane, EC 2.3.1.158
   diglyceride (1-18:1, 2-18:1) + phosphatidylcholine (1-16:1, 2-16:1) <-> triglyceride (1-18:1, 2-18:1, 3-16:1) + 1-acylglycerophosphocholine (16:1)  (endoplasmic reticulum membrane)
   Genes: LRO1
   Evidence: PMID 22345606

128. PC (1-18:1, 2-16:1) diacylglycerol (1-18:1, 2-18:1) acyltransferase, ER membrane, EC 2.3.1.158
   diglyceride (1-18:1, 2-18:1) + phosphatidylcholine (1-18:1, 2-16:1) <-> triglyceride (1-18:1, 2-18:1, 3-16:1) + 1-acylglycerophosphocholine (18:1)  (endoplasmic reticulum membrane)
   Genes: LRO1
   Evidence: PMID 22345606

129. PC (1-18:1, 2-18:1) diacylglycerol (1-18:1, 2-18:1) acyltransferase, ER membrane, EC 2.3.1.158
   diglyceride (1-18:1, 2-18:1) + phosphatidylcholine (1-18:1, 2-18:1) <-> triglyceride (1-18:1, 2-18:1, 3-18:1) + 1-acylglycerophosphocholine (18:1)  (endoplasmic reticulum membrane)
   Genes: LRO1
   Evidence: PMID 22345606

130. PE (1-16:0, 2-18:1) diacylglycerol (1-18:1, 2-18:1) acyltransferase, ER membrane, EC 2.3.1.158
   diglyceride (1-18:1, 2-18:1) + phosphatidylethanolamine (1-16:0, 2-18:1) <-> triglyceride (1-18:1, 2-18:1, 3-18:1) + 1-acylglycerophosphoethanolamine (16:0)  (endoplasmic reticulum membrane)
   Genes: LRO1
   Evidence: PMID 22345606

131. PE (1-16:1, 2-18:1) diacylglycerol (1-18:1, 2-18:1) acyltransferase, ER membrane, EC 2.3.1.158
   diglyceride (1-18:1, 2-18:1) + phosphatidylethanolamine (1-16:1, 2-18:1) <-> triglyceride (1-18:1, 2-18:1, 3-18:1) + 1-acylglycerophosphoethanolamine (16:1)  (endoplasmic reticulum membrane)
   Genes: LRO1
   Evidence: PMID 22345606

132. PE (1-18:0, 2-18:1) diacylglycerol (1-18:1, 2-18:1) acyltransferase, ER membrane, EC 2.3.1.158
   diglyceride (1-18:1, 2-18:1) + phosphatidylethanolamine (1-18:0, 2-18:1) <-> triglyceride (1-18:1, 2-18:1, 3-18:1) + 1-acylglycerophosphoethanolamine (18:0)  (endoplasmic reticulum membrane)
   Genes: LRO1
   Evidence: PMID 22345606

133. PE (1-18:1, 2-18:1) diacylglycerol (1-18:1, 2-18:1) acyltransferase, ER membrane, EC 2.3.1.158
   diglyceride (1-18:1, 2-18:1) + phosphatidylethanolamine (1-18:1, 2-18:1) <-> triglyceride (1-18:1, 2-18:1, 3-18:1) + 1-acylglycerophosphoethanolamine (18:1)  (endoplasmic reticulum membrane)
   Genes: LRO1
   Evidence: PMID 22345606

134. PC (1-16:0, 2-18:1) diacylglycerol (1-18:1, 2-18:1) acyltransferase, ER membrane, EC 2.3.1.158
   diglyceride (1-18:1, 2-18:1) + phosphatidylcholine (1-16:0, 2-18:1) <-> triglyceride (1-18:1, 2-18:1, 3-18:1) + 1-acylglycerophosphocholine (16:0)  (endoplasmic reticulum membrane)
   Genes: LRO1
   Evidence: PMID 22345606

135. PC (1-16:1, 2-18:1) diacylglycerol (1-18:1, 2-18:1) acyltransferase, ER membrane, EC 2.3.1.158
   diglyceride (1-18:1, 2-18:1) + phosphatidylcholine (1-16:1, 2-18:1) <-> triglyceride (1-18:1, 2-18:1, 3-18:1) + 1-acylglycerophosphocholine (16:1)  (endoplasmic reticulum membrane)
   Genes: LRO1
   Evidence: PMID 22345606

136. PC (1-18:0, 2-18:1) diacylglycerol (1-18:1, 2-18:1) acyltransferase, ER membrane, EC 2.3.1.158
   diglyceride (1-18:1, 2-18:1) + phosphatidylcholine (1-18:0, 2-18:1) <-> triglyceride (1-18:1, 2-18:1, 3-18:1) + 1-acylglycerophosphocholine (18:0)  (endoplasmic reticulum membrane)
   Genes: LRO1
   Evidence: PMID 22345606

137. 1-acyl-sn-glycerol-3-phosphate acyltransferase (1-16:0, 2-18:1), ER membrane, EC 2.3.1.23, 2.3.1.51
   oleoyl-CoA + 1-acyl-sn-glycerol 3-phosphate (16:0) -> coenzyme A + phosphatidate (1-16:0, 2-18:1)  (endoplasmic reticulum membrane)
   Genes: SLC1 or ALE1
   Evidence: PMID 22345606

138. PA phosphatase (1-16:0, 2-18:1), ER membrane, EC 3.1.3.4
   H2O + phosphatidate (1-16:0, 2-18:1) -> 2 H+ + phosphate + diglyceride (1-16:0, 2-18:1)  (endoplasmic reticulum membrane)
   Genes: PAH1
   Evidence: PMID 22345606
   Note: model.S(1281,1037) curated (PR #222)

139. glycerol-3-phosphate acyltransferase (16:1), ER membrane, EC 2.3.1.15, 2.3.1.42
   2 H+ + palmitoleoyl-CoA(4-) + glycerol 3-phosphate -> coenzyme A + 1-acyl-sn-glycerol 3-phosphate (16:1)  (endoplasmic reticulum membrane)
   Genes: SCT1 or GPT2
   Evidence: PMID 22345606
   Note: model.S(1281,1001) curated (PR #222)

140. 1-acyl-sn-glycerol-3-phosphate acyltransferase (1-16:1, 2-16:1), ER membrane, EC 2.3.1.23, 2.3.1.51
   palmitoleoyl-CoA(4-) + 1-acyl-sn-glycerol 3-phosphate (16:1) -> coenzyme A + phosphatidate (1-16:1, 2-16:1)  (endoplasmic reticulum membrane)
   Genes: ALE1
   Evidence: PMID 22345606

141. PA phosphatase (1-16:1, 2-16:1), ER membrane, EC 3.1.3.4
   H2O + phosphatidate (1-16:1, 2-16:1) -> 2 H+ + phosphate + diglyceride (1-16:1, 2-16:1)  (endoplasmic reticulum membrane)
   Genes: PAH1
   Evidence: PMID 22345606
   Note: model.S(1281,1038) curated (PR #222)

142. 1-acyl-sn-glycerol-3-phosphate acyltransferase (1-16:1, 2-18:1), ER membrane, EC 2.3.1.23, 2.3.1.51
   oleoyl-CoA + 1-acyl-sn-glycerol 3-phosphate (16:1) -> coenzyme A + phosphatidate (1-16:1, 2-18:1)  (endoplasmic reticulum membrane)
   Genes: SLC1 or ALE1
   Evidence: PMID 22345606

143. PA phosphatase (1-16:1, 2-18:1), ER membrane, EC 3.1.3.4
   H2O + phosphatidate (1-16:1, 2-18:1) -> 2 H+ + phosphate + diglyceride (1-16:1, 2-18:1)  (endoplasmic reticulum membrane)
   Genes: PAH1
   Evidence: PMID 22345606
   Note: model.S(1281,1039) curated (PR #222)

144. glycerol-3-phosphate acyltransferase (18:0), ER membrane, EC 2.3.1.15, 2.3.1.42
   2 H+ + stearoyl-CoA + glycerol 3-phosphate -> coenzyme A + 1-acyl-sn-glycerol 3-phosphate (18:0)  (endoplasmic reticulum membrane)
   Genes: GPT2
   Evidence: PMID 22345606
   Note: model.S(1281,1002) curated (PR #222)

145. 1-acyl-sn-glycerol-3-phosphate acyltransferase (1-18:0, 2-16:1), ER membrane, EC 2.3.1.23, 2.3.1.51
   palmitoleoyl-CoA(4-) + 1-acyl-sn-glycerol 3-phosphate (18:0) -> coenzyme A + phosphatidate (1-18:0, 2-16:1)  (endoplasmic reticulum membrane)
   Genes: ALE1
   Evidence: PMID 22345606

146. PA phosphatase (1-18:0, 2-16:1), ER membrane, EC 3.1.3.4
   H2O + phosphatidate (1-18:0, 2-16:1) -> 2 H+ + phosphate + diglyceride (1-18:0, 2-16:1)  (endoplasmic reticulum membrane)
   Genes: PAH1
   Evidence: PMID 22345606
   Note: model.S(1281,1040) curated (PR #222)

147. 1-acyl-sn-glycerol-3-phosphate acyltransferase (1-18:0, 2-18:1), ER membrane, EC 2.3.1.23, 2.3.1.51
   oleoyl-CoA + 1-acyl-sn-glycerol 3-phosphate (18:0) -> coenzyme A + phosphatidate (1-18:0, 2-18:1)  (endoplasmic reticulum membrane)
   Genes: SLC1 or ALE1
   Evidence: PMID 22345606

148. PA phosphatase (1-18:0, 2-18:1), ER membrane, EC 3.1.3.4
   H2O + phosphatidate (1-18:0, 2-18:1) -> 2 H+ + phosphate + diglyceride (1-18:0, 2-18:1)  (endoplasmic reticulum membrane)
   Genes: PAH1
   Evidence: PMID 22345606
   Note: model.S(1281,1041) curated (PR #222)

149. glycerol-3-phosphate acyltransferase (18:1), ER membrane, EC 2.3.1.15, 2.3.1.42
   2 H+ + oleoyl-CoA + glycerol 3-phosphate -> coenzyme A + 1-acyl-sn-glycerol 3-phosphate (18:1)  (endoplasmic reticulum membrane)
   Genes: GPT2
   Evidence: PMID 22345606
   Note: model.S(1281,1003) curated (PR #222)

150. 1-acyl-sn-glycerol-3-phosphate acyltransferase (1-18:1, 2-16:1), ER membrane, EC 2.3.1.23, 2.3.1.51
   palmitoleoyl-CoA(4-) + 1-acyl-sn-glycerol 3-phosphate (18:1) -> coenzyme A + phosphatidate (1-18:1, 2-16:1)  (endoplasmic reticulum membrane)
   Genes: ALE1
   Evidence: PMID 22345606

151. PA phosphatase (1-18:1, 2-16:1), ER membrane, EC 3.1.3.4
   H2O + phosphatidate (1-18:1, 2-16:1) -> 2 H+ + phosphate + diglyceride (1-18:1, 2-16:1)  (endoplasmic reticulum membrane)
   Genes: PAH1
   Evidence: PMID 22345606
   Note: model.S(1281,1042) curated (PR #222)

152. 1-acyl-sn-glycerol-3-phosphate acyltransferase (1-18:1, 2-18:1), ER membrane, EC 2.3.1.23, 2.3.1.51
   oleoyl-CoA + 1-acyl-sn-glycerol 3-phosphate (18:1) -> coenzyme A + phosphatidate (1-18:1, 2-18:1)  (endoplasmic reticulum membrane)
   Genes: SLC1 or ALE1
   Evidence: PMID 22345606

153. PA phosphatase (1-18:1, 2-18:1), ER membrane, EC 3.1.3.4
   H2O + phosphatidate (1-18:1, 2-18:1) -> 2 H+ + phosphate + diglyceride (1-18:1, 2-18:1)  (endoplasmic reticulum membrane)
   Genes: PAH1
   Evidence: PMID 22345606
   Note: model.S(1281,1043) curated (PR #222)

154. dihydroxyacetone phosphate acyltransferase (16:0), ER membrane, EC 2.3.1.15, 2.3.1.42
   2 H+ + palmitoyl-CoA + dihydroxyacetone phosphate -> coenzyme A + acylglycerone phosphate (16:0)  (endoplasmic reticulum membrane)
   Genes: SCT1 or GPT2
   Evidence: PMID 22345606
   Note: model.S(1281,1004) curated (PR #222)

155. dihydroxyacetone phosphate acyltransferase (16:1), ER membrane, EC 2.3.1.15, 2.3.1.42
   2 H+ + palmitoleoyl-CoA(4-) + dihydroxyacetone phosphate -> coenzyme A + acylglycerone phosphate (16:1)  (endoplasmic reticulum membrane)
   Genes: SCT1 or GPT2
   Evidence: PMID 22345606
   Note: model.S(1281,1005) curated (PR #222)

156. dihydroxyacetone phosphate acyltransferase (18:0), ER membrane, EC 2.3.1.15, 2.3.1.42
   2 H+ + stearoyl-CoA + dihydroxyacetone phosphate -> coenzyme A + acylglycerone phosphate (18:0)  (endoplasmic reticulum membrane)
   Genes: GPT2
   Evidence: PMID 22345606
   Note: model.S(1281,1006) curated (PR #222)

157. dihydroxyacetone phosphate acyltransferase (18:1), ER membrane, EC 2.3.1.15, 2.3.1.42
   2 H+ + oleoyl-CoA + dihydroxyacetone phosphate -> coenzyme A + acylglycerone phosphate (18:1)  (endoplasmic reticulum membrane)
   Genes: GPT2
   Evidence: PMID 22345606
   Note: model.S(1281,1007) curated (PR #222)

158. glycerol-3-phosphate acyltransferase (16:0), lipid particle, EC 2.3.1.15, 2.3.1.42
   glycerol 3-phosphate [lipid particle] + 2 H+ [endoplasmic reticulum membrane] + palmitoyl-CoA [lipid particle] -> coenzyme A [lipid particle] + 1-acyl-sn-glycerol 3-phosphate (16:0) [lipid particle]
   Genes: GPT2
   Evidence: PMID 22345606
   Note: model.S(1281,1008) curated (PR #222)

159. glycerol-3-phosphate acyltransferase (16:1), lipid particle, EC 2.3.1.15, 2.3.1.42
   glycerol 3-phosphate [lipid particle] + 2 H+ [endoplasmic reticulum membrane] + palmitoleoyl-CoA(4-) [lipid particle] -> coenzyme A [lipid particle] + 1-acyl-sn-glycerol 3-phosphate (16:1) [lipid particle]
   Genes: GPT2
   Evidence: PMID 22345606
   Note: model.S(1281,1009) curated (PR #222)

160. glycerol-3-phosphate acyltransferase (18:0), lipid particle, EC 2.3.1.15, 2.3.1.42
   glycerol 3-phosphate [lipid particle] + 2 H+ [endoplasmic reticulum membrane] + stearoyl-CoA [lipid particle] -> coenzyme A [lipid particle] + 1-acyl-sn-glycerol 3-phosphate (18:0) [lipid particle]
   Genes: GPT2
   Evidence: PMID 22345606
   Note: model.S(1281,1010) curated (PR #222)

161. 1-acyl-sn-glycerol-3-phosphate acyltransferase (1-18:0, 2-18:1), lipid particle, EC 2.3.1.51, 3.1.1.3
   oleoyl-CoA + 1-acyl-sn-glycerol 3-phosphate (18:0) -> coenzyme A + phosphatidate (1-18:0, 2-18:1)  (lipid particle)
   Genes: SLC1 or TGL4 or TGL5
   Evidence: PMID 22345606

162. glycerol-3-phosphate acyltransferase (18:1), lipid particle, EC 2.3.1.15, 2.3.1.42
   glycerol 3-phosphate [lipid particle] + 2 H+ [endoplasmic reticulum membrane] + oleoyl-CoA [lipid particle] -> coenzyme A [lipid particle] + 1-acyl-sn-glycerol 3-phosphate (18:1) [lipid particle]
   Genes: GPT2
   Evidence: PMID 22345606
   Note: model.S(1281,1011) curated (PR #222)

163. dihydroxyacetone phosphate acyltransferase (16:0), lipid particle, EC 2.3.1.15, 2.3.1.42
   dihydroxyacetone phosphate + 2 H+ + palmitoyl-CoA -> coenzyme A + acylglycerone phosphate (16:0)  (lipid particle)
   Genes: GPT2
   Evidence: PMID 22345606
   Note: model.S(605,1012) curated (PR #222)

164. dihydroxyacetone phosphate acyltransferase (16:1), lipid particle, EC 2.3.1.15, 2.3.1.42
   dihydroxyacetone phosphate + 2 H+ + palmitoleoyl-CoA(4-) -> coenzyme A + acylglycerone phosphate (16:1)  (lipid particle)
   Genes: GPT2
   Evidence: PMID 22345606
   Note: model.S(605,1013) curated (PR #222)

165. dihydroxyacetone phosphate acyltransferase (18:0), lipid particle, EC 2.3.1.15, 2.3.1.42
   dihydroxyacetone phosphate + 2 H+ + stearoyl-CoA -> coenzyme A + acylglycerone phosphate (18:0)  (lipid particle)
   Genes: GPT2
   Evidence: PMID 22345606
   Note: model.S(605,1014) curated (PR #222)

166. dihydroxyacetone phosphate acyltransferase (18:1), lipid particle, EC 2.3.1.15, 2.3.1.42
   dihydroxyacetone phosphate + 2 H+ + oleoyl-CoA -> coenzyme A + acylglycerone phosphate (18:1)  (lipid particle)
   Genes: GPT2
   Evidence: PMID 22345606
   Note: model.S(605,1015) curated (PR #222)

167. lysoPA phosphatase (16:0), cytoplasm
   H2O + 1-acyl-sn-glycerol 3-phosphate (16:0) -> 2 H+ + phosphate + 1-monoglyceride (16:0)  (cytoplasm)
   Genes: PHM8
   Evidence: PMID 22345606
   Note: model.S(601,1914) curated (PR #222)

168. lysoPA phosphatase (16:1), cytoplasm
   H2O + 1-acyl-sn-glycerol 3-phosphate (16:1) -> 2 H+ + phosphate + 1-monoglyceride (16:1)  (cytoplasm)
   Genes: PHM8
   Evidence: PMID 22345606
   Note: model.S(601,1915) curated (PR #222)

169. lysoPA phosphatase (18:0), cytoplasm
   H2O + 1-acyl-sn-glycerol 3-phosphate (18:0) -> 2 H+ + phosphate + 1-monoglyceride (18:0)  (cytoplasm)
   Genes: PHM8
   Evidence: PMID 22345606
   Note: model.S(601,1916) curated (PR #222)

170. lysoPA phosphatase (18:1), cytoplasm
   H2O + 1-acyl-sn-glycerol 3-phosphate (18:1) -> 2 H+ + phosphate + 1-monoglyceride (18:1)  (cytoplasm)
   Genes: PHM8
   Evidence: PMID 22345606
   Note: model.S(601,1917) curated (PR #222)

171. lysoPA phosphatase (16:0), Golgi membrane, EC 3.1.3.-, 3.1.3.4
   H2O + 1-acyl-sn-glycerol 3-phosphate (16:0) -> phosphate + 2 H+ + 1-monoglyceride (16:0)  (Golgi membrane)
   Genes: LPP1
   Evidence: PMID 22345606
   Note: model.S(1640,1922) curated (PR #222)

172. lysoPA phosphatase (16:1), Golgi membrane, EC 3.1.3.-, 3.1.3.4
   H2O + 1-acyl-sn-glycerol 3-phosphate (16:1) -> phosphate + 2 H+ + 1-monoglyceride (16:1)  (Golgi membrane)
   Genes: LPP1
   Evidence: PMID 22345606
   Note: model.S(1640,1923) curated (PR #222)

173. lysoPA phosphatase (18:0), Golgi membrane, EC 3.1.3.-, 3.1.3.4
   H2O + 1-acyl-sn-glycerol 3-phosphate (18:0) -> phosphate + 2 H+ + 1-monoglyceride (18:0)  (Golgi membrane)
   Genes: LPP1
   Evidence: PMID 22345606
   Note: model.S(1640,1924) curated (PR #222)

174. lysoPA phosphatase (18:1), Golgi membrane, EC 3.1.3.-, 3.1.3.4
   H2O + 1-acyl-sn-glycerol 3-phosphate (18:1) -> phosphate + 2 H+ + 1-monoglyceride (18:1)  (Golgi membrane)
   Genes: LPP1
   Evidence: PMID 22345606
   Note: model.S(1640,1925) curated (PR #222)

175. TAG lipase (1-16:0, 2-16:1, 3-16:0), lipid particle, EC 3.1.1.-, 3.1.1.3
   triglyceride (1-16:0, 2-16:1, 3-16:0) + H2O -> H+ + palmitate + diglyceride (1-16:0, 2-16:1)  (lipid particle)
   Genes: LDH1 or TGL4 or TGL3 or TGL5 or ATG15
   Evidence: PMID 22345606

176. DAG lipase (1-16:0, 2-16:1), lipid particle, EC 3.1.1.3
   diglyceride (1-16:0, 2-16:1) + H2O -> H+ + palmitoleate + 1-monoglyceride (16:0)  (lipid particle)
   Genes: TGL3
   Evidence: PMID 22345606

177. MAG lipase (1-16:0), lipid particle, EC 3.1.1.23
   H2O + 1-monoglyceride (16:0) -> H+ + palmitate + glycerol  (lipid particle)
   Genes: YJU3
   Evidence: PMID 22345606

178. TAG lipase (1-16:0, 2-16:1, 3-16:1), lipid particle, EC 3.1.1.-, 3.1.1.3
   triglyceride (1-16:0, 2-16:1, 3-16:1) + H2O -> H+ + palmitoleate + diglyceride (1-16:0, 2-16:1)  (lipid particle)
   Genes: LDH1 or TGL4 or TGL3 or TGL5
   Evidence: PMID 22345606

179. TAG lipase (1-16:0, 2-16:1, 3-18:0), lipid particle, EC 3.1.1.-, 3.1.1.3
   triglyceride (1-16:0, 2-16:1, 3-18:0) + H2O -> H+ + stearate + diglyceride (1-16:0, 2-16:1)  (lipid particle)
   Genes: LDH1 or TGL4 or TGL3 or TGL5
   Evidence: PMID 22345606

180. TAG lipase (1-16:0, 2-16:1, 3-18:1), lipid particle, EC 3.1.1.-, 3.1.1.3
   triglyceride (1-16:0, 2-16:1, 3-18:1) + H2O -> H+ + oleate + diglyceride (1-16:0, 2-16:1)  (lipid particle)
   Genes: LDH1 or TGL4 or TGL3 or TGL5
   Evidence: PMID 22345606

181. TAG lipase (1-16:1, 2-16:1, 3-16:0), lipid particle, EC 3.1.1.-, 3.1.1.3
   triglyceride (1-16:1, 2-16:1, 3-16:0) + H2O -> H+ + palmitate + diglyceride (1-16:1, 2-16:1)  (lipid particle)
   Genes: LDH1 or TGL4 or TGL3 or TGL5
   Evidence: PMID 22345606

182. DAG lipase (1-16:1, 2-16:1), lipid particle, EC 3.1.1.3
   diglyceride (1-16:1, 2-16:1) + H2O -> H+ + palmitoleate + 1-monoglyceride (16:1)  (lipid particle)
   Genes: ATG15 or TGL3
   Evidence: PMID 22345606

183. MAG lipase (1-16:1), lipid particle, EC 3.1.1.23
   H2O + 1-monoglyceride (16:1) -> H+ + palmitoleate + glycerol  (lipid particle)
   Genes: YJU3
   Evidence: PMID 22345606

184. TAG lipase (1-16:1, 2-16:1, 3-16:1), lipid particle, EC 3.1.1.-, 3.1.1.3
   triglyceride (1-16:1, 2-16:1, 3-16:1) + H2O -> H+ + palmitoleate + diglyceride (1-16:1, 2-16:1)  (lipid particle)
   Genes: LDH1 or TGL4 or TGL3 or TGL5
   Evidence: PMID 22345606

185. TAG lipase (1-16:1, 2-16:1, 3-18:0), lipid particle, EC 3.1.1.-, 3.1.1.3
   triglyceride (1-16:1, 2-16:1, 3-18:0) + H2O -> H+ + stearate + diglyceride (1-16:1, 2-16:1)  (lipid particle)
   Genes: LDH1 or TGL4 or TGL3 or TGL5
   Evidence: PMID 22345606

186. TAG lipase (1-16:1, 2-16:1, 3-18:1), lipid particle, EC 3.1.1.-, 3.1.1.3
   triglyceride (1-16:1, 2-16:1, 3-18:1) + H2O -> H+ + oleate + diglyceride (1-16:1, 2-16:1)  (lipid particle)
   Genes: LDH1 or TGL4 or TGL3 or TGL5
   Evidence: PMID 22345606

187. TAG lipase (1-18:0, 2-16:1, 3-16:0), lipid particle, EC 3.1.1.-, 3.1.1.3
   triglyceride (1-18:0, 2-16:1, 3-16:0) + H2O -> H+ + palmitate + diglyceride (1-18:0, 2-16:1)  (lipid particle)
   Genes: LDH1 or TGL4 or TGL3 or TGL5
   Evidence: PMID 22345606

188. DAG lipase (1-18:0, 2-16:1), lipid particle, EC 3.1.1.3
   diglyceride (1-18:0, 2-16:1) + H2O -> H+ + palmitoleate + 1-monoglyceride (18:0)  (lipid particle)
   Genes: TGL3
   Evidence: PMID 22345606

189. MAG lipase (1-18:0), lipid particle, EC 3.1.1.23
   H2O + 1-monoglyceride (18:0) -> H+ + stearate + glycerol  (lipid particle)
   Genes: YJU3
   Evidence: PMID 22345606

190. TAG lipase (1-18:0, 2-16:1, 3-16:1), lipid particle, EC 3.1.1.-, 3.1.1.3
   triglyceride (1-18:0, 2-16:1, 3-16:1) + H2O -> H+ + palmitoleate + diglyceride (1-18:0, 2-16:1)  (lipid particle)
   Genes: LDH1 or TGL4 or TGL3 or TGL5
   Evidence: PMID 22345606

191. TAG lipase (1-18:0, 2-16:1, 3-18:0), lipid particle, EC 3.1.1.-, 3.1.1.3
   triglyceride (1-18:0, 2-16:1, 3-18:0) + H2O -> H+ + stearate + diglyceride (1-18:0, 2-16:1)  (lipid particle)
   Genes: LDH1 or TGL4 or TGL3 or TGL5
   Evidence: PMID 22345606

192. TAG lipase (1-18:0, 2-16:1, 3-18:1), lipid particle, EC 3.1.1.-, 3.1.1.3
   triglyceride (1-18:0, 2-16:1, 3-18:1) + H2O -> H+ + oleate + diglyceride (1-18:0, 2-16:1)  (lipid particle)
   Genes: LDH1 or TGL4 or TGL3 or TGL5
   Evidence: PMID 22345606

193. TAG lipase (1-18:1, 2-16:1, 3-16:0), lipid particle, EC 3.1.1.-, 3.1.1.3
   triglyceride (1-18:1, 2-16:1, 3-16:0) + H2O -> H+ + palmitate + diglyceride (1-18:1, 2-16:1)  (lipid particle)
   Genes: LDH1 or TGL4 or TGL3 or TGL5
   Evidence: PMID 22345606

194. DAG lipase (1-18:1, 2-16:1), lipid particle, EC 3.1.1.3
   diglyceride (1-18:1, 2-16:1) + H2O -> H+ + palmitoleate + 1-monoglyceride (18:1)  (lipid particle)
   Genes: TGL3
   Evidence: PMID 22345606

195. MAG lipase (1-18:1), lipid particle, EC 3.1.1.23
   H2O + 1-monoglyceride (18:1) -> H+ + oleate + glycerol  (lipid particle)
   Genes: YJU3
   Evidence: PMID 22345606

196. TAG lipase (1-18:1, 2-16:1, 3-16:1), lipid particle, EC 3.1.1.-, 3.1.1.3
   triglyceride (1-18:1, 2-16:1, 3-16:1) + H2O -> H+ + palmitoleate + diglyceride (1-18:1, 2-16:1)  (lipid particle)
   Genes: LDH1 or TGL4 or TGL3 or TGL5
   Evidence: PMID 22345606

197. TAG lipase (1-18:1, 2-16:1, 3-18:0), lipid particle, EC 3.1.1.-, 3.1.1.3
   triglyceride (1-18:1, 2-16:1, 3-18:0) + H2O -> H+ + stearate + diglyceride (1-18:1, 2-16:1)  (lipid particle)
   Genes: LDH1 or TGL4 or TGL3 or TGL5
   Evidence: PMID 22345606

198. TAG lipase (1-18:1, 2-16:1, 3-18:1), lipid particle, EC 3.1.1.-, 3.1.1.3
   triglyceride (1-18:1, 2-16:1, 3-18:1) + H2O -> H+ + oleate + diglyceride (1-18:1, 2-16:1)  (lipid particle)
   Genes: LDH1 or TGL4 or TGL3 or TGL5
   Evidence: PMID 22345606

199. TAG lipase (1-16:0, 2-18:1, 3-16:0), lipid particle, EC 3.1.1.-, 3.1.1.3
   triglyceride (1-16:0, 2-18:1, 3-16:0) + H2O -> H+ + palmitate + diglyceride (1-16:0, 2-18:1)  (lipid particle)
   Genes: LDH1 or TGL4 or TGL3 or TGL5
   Evidence: PMID 22345606

200. DAG lipase (1-16:0, 2-18:1), lipid particle, EC 3.1.1.3
   diglyceride (1-16:0, 2-18:1) + H2O -> H+ + oleate + 1-monoglyceride (16:0)  (lipid particle)
   Genes: TGL3
   Evidence: PMID 22345606

201. TAG lipase (1-16:0, 2-18:1, 3-16:1), lipid particle, EC 3.1.1.-, 3.1.1.3
   triglyceride (1-16:0, 2-18:1, 3-16:1) + H2O -> H+ + palmitoleate + diglyceride (1-16:0, 2-18:1)  (lipid particle)
   Genes: LDH1 or TGL4 or TGL3 or TGL5
   Evidence: PMID 22345606

202. TAG lipase (1-16:0, 2-18:1, 3-18:0), lipid particle, EC 3.1.1.-, 3.1.1.3
   triglyceride (1-16:0, 2-18:1, 3-18:0) + H2O -> H+ + stearate + diglyceride (1-16:0, 2-18:1)  (lipid particle)
   Genes: LDH1 or TGL4 or TGL3 or TGL5
   Evidence: PMID 22345606

203. TAG lipase (1-16:0, 2-18:1, 3-18:1), lipid particle, EC 3.1.1.-, 3.1.1.3
   triglyceride (1-16:0, 2-18:1, 3-18:1) + H2O -> H+ + oleate + diglyceride (1-16:0, 2-18:1)  (lipid particle)
   Genes: LDH1 or TGL4 or TGL3 or TGL5
   Evidence: PMID 22345606

204. TAG lipase (1-16:1, 2-18:1, 3-16:0), lipid particle, EC 3.1.1.-, 3.1.1.3
   triglyceride (1-16:1, 2-18:1, 3-16:0) + H2O -> H+ + palmitate + diglyceride (1-16:1, 2-18:1)  (lipid particle)
   Genes: LDH1 or TGL4 or TGL3 or TGL5
   Evidence: PMID 22345606

205. DAG lipase (1-16:1, 2-18:1), lipid particle, EC 3.1.1.3
   diglyceride (1-16:1, 2-18:1) + H2O -> H+ + oleate + 1-monoglyceride (16:1)  (lipid particle)
   Genes: TGL3
   Evidence: PMID 22345606

206. TAG lipase (1-16:1, 2-18:1, 3-16:1), lipid particle, EC 3.1.1.-, 3.1.1.3
   triglyceride (1-16:1, 2-18:1, 3-16:1) + H2O -> H+ + palmitoleate + diglyceride (1-16:1, 2-18:1)  (lipid particle)
   Genes: LDH1 or TGL4 or TGL3 or TGL5
   Evidence: PMID 22345606

207. TAG lipase (1-16:1, 2-18:1, 3-18:0), lipid particle, EC 3.1.1.-, 3.1.1.3
   triglyceride (1-16:1, 2-18:1, 3-18:0) + H2O -> H+ + stearate + diglyceride (1-16:1, 2-18:1)  (lipid particle)
   Genes: LDH1 or TGL4 or TGL3 or TGL5
   Evidence: PMID 22345606

208. TAG lipase (1-16:1, 2-18:1, 3-18:1), lipid particle, EC 3.1.1.-, 3.1.1.3
   triglyceride (1-16:1, 2-18:1, 3-18:1) + H2O -> H+ + oleate + diglyceride (1-16:1, 2-18:1)  (lipid particle)
   Genes: LDH1 or TGL4 or TGL3 or TGL5
   Evidence: PMID 22345606

209. TAG lipase (1-18:0, 2-18:1, 3-16:0), lipid particle, EC 3.1.1.-, 3.1.1.3
   triglyceride (1-18:0, 2-18:1, 3-16:0) + H2O -> H+ + palmitate + diglyceride (1-18:0, 2-18:1)  (lipid particle)
   Genes: LDH1 or TGL4 or TGL3 or TGL5
   Evidence: PMID 22345606

210. DAG lipase (1-18:0, 2-18:1), lipid particle, EC 3.1.1.3
   diglyceride (1-18:0, 2-18:1) + H2O -> H+ + oleate + 1-monoglyceride (18:0)  (lipid particle)
   Genes: TGL3
   Evidence: PMID 22345606

211. TAG lipase (1-18:0, 2-18:1, 3-16:1), lipid particle, EC 3.1.1.-, 3.1.1.3
   triglyceride (1-18:0, 2-18:1, 3-16:1) + H2O -> H+ + palmitoleate + diglyceride (1-18:0, 2-18:1)  (lipid particle)
   Genes: LDH1 or TGL4 or TGL3 or TGL5
   Evidence: PMID 22345606

212. TAG lipase (1-18:0, 2-18:1, 3-18:0), lipid particle, EC 3.1.1.-, 3.1.1.3
   triglyceride (1-18:0, 2-18:1, 3-18:0) + H2O -> H+ + stearate + diglyceride (1-18:0, 2-18:1)  (lipid particle)
   Genes: LDH1 or TGL4 or TGL3 or TGL5
   Evidence: PMID 22345606

213. TAG lipase (1-18:0, 2-18:1, 3-18:1), lipid particle, EC 3.1.1.-, 3.1.1.3
   triglyceride (1-18:0, 2-18:1, 3-18:1) + H2O -> H+ + oleate + diglyceride (1-18:0, 2-18:1)  (lipid particle)
   Genes: LDH1 or TGL4 or TGL3 or TGL5
   Evidence: PMID 22345606

214. TAG lipase (1-18:1, 2-18:1, 3-16:0), lipid particle, EC 3.1.1.-, 3.1.1.3
   triglyceride (1-18:1, 2-18:1, 3-16:0) + H2O -> H+ + palmitate + diglyceride (1-18:1, 2-18:1)  (lipid particle)
   Genes: LDH1 or TGL4 or TGL3 or TGL5
   Evidence: PMID 22345606

215. DAG lipase (1-18:1, 2-18:1), lipid particle, EC 3.1.1.3
   diglyceride (1-18:1, 2-18:1) + H2O -> H+ + oleate + 1-monoglyceride (18:1)  (lipid particle)
   Genes: TGL3
   Evidence: PMID 22345606

216. TAG lipase (1-18:1, 2-18:1, 3-16:1), lipid particle, EC 3.1.1.-, 3.1.1.3
   triglyceride (1-18:1, 2-18:1, 3-16:1) + H2O -> H+ + palmitoleate + diglyceride (1-18:1, 2-18:1)  (lipid particle)
   Genes: LDH1 or TGL4 or TGL3 or TGL5
   Evidence: PMID 22345606

217. TAG lipase (1-18:1, 2-18:1, 3-18:0), lipid particle, EC 3.1.1.-, 3.1.1.3
   triglyceride (1-18:1, 2-18:1, 3-18:0) + H2O -> H+ + stearate + diglyceride (1-18:1, 2-18:1)  (lipid particle)
   Genes: LDH1 or TGL4 or TGL3 or TGL5
   Evidence: PMID 22345606

218. TAG lipase (1-18:1, 2-18:1, 3-18:1), lipid particle, EC 3.1.1.-, 3.1.1.3
   triglyceride (1-18:1, 2-18:1, 3-18:1) + H2O -> H+ + oleate + diglyceride (1-18:1, 2-18:1)  (lipid particle)
   Genes: LDH1 or TGL4 or TGL3 or TGL5
   Evidence: PMID 22345606

219. lysoPE (1-16:0) oleoyl-CoA acyltransferase, lipid particle, EC 3.1.1.3
   oleoyl-CoA + 1-acylglycerophosphoethanolamine (16:0) -> coenzyme A + phosphatidylethanolamine (1-16:0, 2-18:1)  (lipid particle)
   Genes: TGL3
   Evidence: PMID 20016004

220. lysoPE (1-16:1) oleoyl-CoA acyltransferase, lipid particle, EC 3.1.1.3
   oleoyl-CoA + 1-acylglycerophosphoethanolamine (16:1) -> coenzyme A + phosphatidylethanolamine (1-16:1, 2-18:1)  (lipid particle)
   Genes: TGL3
   Evidence: PMID 20016004

221. lysoPE (1-18:0) oleoyl-CoA acyltransferase, lipid particle, EC 3.1.1.3
   oleoyl-CoA + 1-acylglycerophosphoethanolamine (18:0) -> coenzyme A + phosphatidylethanolamine (1-18:0, 2-18:1)  (lipid particle)
   Genes: TGL3
   Evidence: PMID 20016004

222. lysoPE (1-18:1) oleoyl-CoA acyltransferase, lipid particle, EC 3.1.1.3
   oleoyl-CoA + 1-acylglycerophosphoethanolamine (18:1) -> coenzyme A + phosphatidylethanolamine (1-18:1, 2-18:1)  (lipid particle)
   Genes: TGL3
   Evidence: PMID 20016004

223. PA kinase (1-16:0, 2-16:1), vacuolar membrane
   phosphatidate (1-16:0, 2-16:1) + H+ + ATP <-> ADP + 1,2-diacylglycerol 3-diphosphate (1-16:0, 2-16:1)  (vacuolar membrane)
   Note: model.S(1658,2942) curated (PR #222)

224. PA kinase (1-16:1, 2-16:1), vacuolar membrane
   phosphatidate (1-16:1, 2-16:1) + H+ + ATP <-> ADP + 1,2-diacylglycerol 3-diphosphate (1-16:1, 2-16:1)  (vacuolar membrane)
   Note: model.S(1658,2943) curated (PR #222)

225. PA kinase (1-18:0, 2-16:1), vacuolar membrane
   phosphatidate (1-18:0, 2-16:1) + H+ + ATP <-> ADP + 1,2-diacylglycerol 3-diphosphate (1-18:0, 2-16:1)  (vacuolar membrane)
   Note: model.S(1658,2944) curated (PR #222)

226. PA kinase (1-18:1, 2-16:1), vacuolar membrane
   phosphatidate (1-18:1, 2-16:1) + H+ + ATP <-> ADP + 1,2-diacylglycerol 3-diphosphate (1-18:1, 2-16:1)  (vacuolar membrane)
   Note: model.S(1658,2945) curated (PR #222)

227. PA kinase (1-16:0, 2-18:1), vacuolar membrane
   phosphatidate (1-16:0, 2-18:1) + H+ + ATP <-> ADP + 1,2-diacylglycerol 3-diphosphate (1-16:0, 2-18:1)  (vacuolar membrane)
   Note: model.S(1658,2946) curated (PR #222)

228. PA kinase (1-16:1, 2-18:1), vacuolar membrane
   phosphatidate (1-16:1, 2-18:1) + H+ + ATP <-> ADP + 1,2-diacylglycerol 3-diphosphate (1-16:1, 2-18:1)  (vacuolar membrane)
   Note: model.S(1658,2947) curated (PR #222)

229. PA kinase (1-18:0, 2-18:1), vacuolar membrane
   phosphatidate (1-18:0, 2-18:1) + H+ + ATP <-> ADP + 1,2-diacylglycerol 3-diphosphate (1-18:0, 2-18:1)  (vacuolar membrane)
   Note: model.S(1658,2948) curated (PR #222)

230. PA kinase (1-18:1, 2-18:1), vacuolar membrane
   phosphatidate (1-18:1, 2-18:1) + H+ + ATP <-> ADP + 1,2-diacylglycerol 3-diphosphate (1-18:1, 2-18:1)  (vacuolar membrane)
   Note: model.S(1658,2949) curated (PR #222)

231. Glycerol-2-phosphate phosphohydrolase, EC 3.1.3.19
   H2O + glycerol 2-phosphate(2-) -> glycerol + phosphate  (cytoplasm)
   Note: added after the Biolog update (PR #149); rhea:13105;glycerol 2-phosphate(2-)_P Source

232. glycerol-1-phosphate phosphohydrolase
   H2O + glycerol 1-phosphate -> glycerol + phosphate  (cytoplasm)
   Genes: GPP1 or GPP2
   Note: added after the Biolog update (PR #149); glycerol 1-phosphate_P Source

233. PA phosphatase (1-16:0, 2-16:1), Golgi membrane, EC 3.1.3.-, 3.1.3.4
   phosphatidate (1-16:0, 2-16:1) + H2O -> phosphate + diglyceride (1-16:0, 2-16:1) + 2 H+  (Golgi membrane)
   Genes: LPP1
   Evidence: PMID 22345606
   Note: model.S(1640,1052) curated (PR #222)

234. PA phosphatase (1-16:0, 2-18:1), Golgi membrane, EC 3.1.3.-, 3.1.3.4
   H2O + phosphatidate (1-16:0, 2-18:1) -> phosphate + diglyceride (1-16:0, 2-18:1) + 2 H+  (Golgi membrane)
   Genes: LPP1
   Evidence: PMID 22345606
   Note: model.S(1640,1053) curated (PR #222)

235. PA phosphatase (1-16:1, 2-16:1), Golgi membrane, EC 3.1.3.-, 3.1.3.4
   H2O + phosphatidate (1-16:1, 2-16:1) -> phosphate + diglyceride (1-16:1, 2-16:1) + 2 H+  (Golgi membrane)
   Genes: LPP1
   Evidence: PMID 22345606
   Note: model.S(1640,1054) curated (PR #222)

236. PA phosphatase (1-16:1, 2-18:1), Golgi membrane, EC 3.1.3.-, 3.1.3.4
   H2O + phosphatidate (1-16:1, 2-18:1) -> phosphate + diglyceride (1-16:1, 2-18:1) + 2 H+  (Golgi membrane)
   Genes: LPP1
   Evidence: PMID 22345606
   Note: model.S(1640,1055) curated (PR #222)

237. PA phosphatase (1-18:0, 2-16:1), Golgi membrane, EC 3.1.3.-, 3.1.3.4
   H2O + phosphatidate (1-18:0, 2-16:1) -> phosphate + diglyceride (1-18:0, 2-16:1) + 2 H+  (Golgi membrane)
   Genes: LPP1
   Evidence: PMID 22345606
   Note: model.S(1640,1056) curated (PR #222)

238. PA phosphatase (1-18:0, 2-18:1), Golgi membrane, EC 3.1.3.-, 3.1.3.4
   H2O + phosphatidate (1-18:0, 2-18:1) -> phosphate + diglyceride (1-18:0, 2-18:1) + 2 H+  (Golgi membrane)
   Genes: LPP1
   Evidence: PMID 22345606
   Note: model.S(1640,1057) curated (PR #222)

239. PA phosphatase (1-18:1, 2-16:1), Golgi membrane, EC 3.1.3.-, 3.1.3.4
   H2O + phosphatidate (1-18:1, 2-16:1) -> phosphate + diglyceride (1-18:1, 2-16:1) + 2 H+  (Golgi membrane)
   Genes: LPP1
   Evidence: PMID 22345606
   Note: model.S(1640,1058) curated (PR #222)

240. PA phosphatase (1-18:1, 2-18:1), Golgi membrane, EC 3.1.3.-, 3.1.3.4
   H2O + phosphatidate (1-18:1, 2-18:1) -> phosphate + diglyceride (1-18:1, 2-18:1) + 2 H+  (Golgi membrane)
   Genes: LPP1
   Evidence: PMID 22345606
   Note: model.S(1640,1059) curated (PR #222)

241. DGPP phosphatase (1-16:0, 2-16:1), Golgi membrane, EC 3.1.3.-, 3.1.3.4
   H2O + 1,2-diacylglycerol 3-diphosphate (1-16:0, 2-16:1) -> phosphatidate (1-16:0, 2-16:1) + phosphate + 2 H+  (Golgi membrane)
   Genes: LPP1
   Evidence: PMID 22345606
   Note: model.S(1640,1906) curated (PR #222)

242. PA kinase (1-16:0, 2-16:1), Golgi membrane
   phosphatidate (1-16:0, 2-16:1) + H+ + ATP <-> ADP + 1,2-diacylglycerol 3-diphosphate (1-16:0, 2-16:1)  (Golgi membrane)
   Note: model.S(1640,2934) curated (PR #222)

243. DGPP phosphatase (1-16:1, 2-16:1), Golgi membrane, EC 3.1.3.-, 3.1.3.4
   H2O + 1,2-diacylglycerol 3-diphosphate (1-16:1, 2-16:1) -> phosphate + phosphatidate (1-16:1, 2-16:1) + 2 H+  (Golgi membrane)
   Genes: LPP1
   Evidence: PMID 22345606
   Note: model.S(1640,1907) curated (PR #222)

244. PA kinase (1-16:1, 2-16:1), Golgi membrane
   phosphatidate (1-16:1, 2-16:1) + H+ + ATP <-> ADP + 1,2-diacylglycerol 3-diphosphate (1-16:1, 2-16:1)  (Golgi membrane)
   Note: model.S(1640,2935) curated (PR #222)

245. DGPP phosphatase (1-18:0, 2-16:1), Golgi membrane, EC 3.1.3.-, 3.1.3.4
   H2O + 1,2-diacylglycerol 3-diphosphate (1-18:0, 2-16:1) -> phosphate + phosphatidate (1-18:0, 2-16:1) + 2 H+  (Golgi membrane)
   Genes: LPP1
   Evidence: PMID 22345606
   Note: model.S(1640,1908) curated (PR #222)

246. PA kinase (1-18:0, 2-16:1), Golgi membrane
   phosphatidate (1-18:0, 2-16:1) + H+ + ATP <-> ADP + 1,2-diacylglycerol 3-diphosphate (1-18:0, 2-16:1)  (Golgi membrane)
   Note: model.S(1640,2936) curated (PR #222)

247. DGPP phosphatase (1-18:1, 2-16:1), Golgi membrane, EC 3.1.3.-, 3.1.3.4
   H2O + 1,2-diacylglycerol 3-diphosphate (1-18:1, 2-16:1) -> phosphate + phosphatidate (1-18:1, 2-16:1) + 2 H+  (Golgi membrane)
   Genes: LPP1
   Evidence: PMID 22345606
   Note: model.S(1640,1909) curated (PR #222)

248. PA kinase (1-18:1, 2-16:1), Golgi membrane
   phosphatidate (1-18:1, 2-16:1) + H+ + ATP <-> ADP + 1,2-diacylglycerol 3-diphosphate (1-18:1, 2-16:1)  (Golgi membrane)
   Note: model.S(1640,2937) curated (PR #222)

249. DGPP phosphatase (1-16:0, 2-18:1), Golgi membrane, EC 3.1.3.-, 3.1.3.4
   H2O + 1,2-diacylglycerol 3-diphosphate (1-16:0, 2-18:1) -> phosphate + phosphatidate (1-16:0, 2-18:1) + 2 H+  (Golgi membrane)
   Genes: LPP1
   Evidence: PMID 22345606
   Note: model.S(1640,1910) curated (PR #222)

250. PA kinase (1-16:0, 2-18:1), Golgi membrane
   phosphatidate (1-16:0, 2-18:1) + H+ + ATP <-> ADP + 1,2-diacylglycerol 3-diphosphate (1-16:0, 2-18:1)  (Golgi membrane)
   Note: model.S(1640,2938) curated (PR #222)

251. DGPP phosphatase (1-16:1, 2-18:1), Golgi membrane, EC 3.1.3.-, 3.1.3.4
   H2O + 1,2-diacylglycerol 3-diphosphate (1-16:1, 2-18:1) -> phosphate + phosphatidate (1-16:1, 2-18:1) + 2 H+  (Golgi membrane)
   Genes: LPP1
   Evidence: PMID 22345606
   Note: model.S(1640,1911) curated (PR #222)

252. PA kinase (1-16:1, 2-18:1), Golgi membrane
   phosphatidate (1-16:1, 2-18:1) + H+ + ATP <-> ADP + 1,2-diacylglycerol 3-diphosphate (1-16:1, 2-18:1)  (Golgi membrane)
   Note: model.S(1640,2939) curated (PR #222)

253. DGPP phosphatase (1-18:0, 2-18:1), Golgi membrane, EC 3.1.3.-, 3.1.3.4
   H2O + 1,2-diacylglycerol 3-diphosphate (1-18:0, 2-18:1) -> phosphate + phosphatidate (1-18:0, 2-18:1) + 2 H+  (Golgi membrane)
   Genes: LPP1
   Evidence: PMID 22345606
   Note: model.S(1640,1912) curated (PR #222)

254. PA kinase (1-18:0, 2-18:1), Golgi membrane
   phosphatidate (1-18:0, 2-18:1) + H+ + ATP <-> ADP + 1,2-diacylglycerol 3-diphosphate (1-18:0, 2-18:1)  (Golgi membrane)
   Note: model.S(1640,2940) curated (PR #222)

255. DGPP phosphatase (1-18:1, 2-18:1), Golgi membrane, EC 3.1.3.-, 3.1.3.4
   H2O + 1,2-diacylglycerol 3-diphosphate (1-18:1, 2-18:1) -> phosphate + phosphatidate (1-18:1, 2-18:1) + 2 H+  (Golgi membrane)
   Genes: LPP1
   Evidence: PMID 22345606
   Note: model.S(1640,1913) curated (PR #222)

256. PA kinase (1-18:1, 2-18:1), Golgi membrane
   phosphatidate (1-18:1, 2-18:1) + H+ + ATP <-> ADP + 1,2-diacylglycerol 3-diphosphate (1-18:1, 2-18:1)  (Golgi membrane)
   Note: model.S(1640,2941) curated (PR #222)